A KEGG organism pathway
Organism: Capnocytophaga sp. ARDL2 (Prokaryotes > Bacteria > Bacteroidota > Capnocytophaga)
Projected from a reference pathway through KEGG orthologs, so not all of it need apply to this organism.
Only part of this genome's gene assignments is listed here.

Reactions
* 2-Oxoglutarate => Succinyl-CoA. 2-Oxoglutarate + CoA + NAD+ <=> Succinyl-CoA + CO2 + NADH + H+ (R08549, EC 1.2.1.105). Catalysed by dihydrolipoyl dehydrogenase: lpdA (AB4865_12180).
* 2-Oxoadipate => Glutaryl-CoA. 2-Oxoadipate + CoA + NAD+ <=> Glutaryl-CoA + CO2 + NADH + H+ (R01933, EC 1.2.1.-). Catalysed by dihydrolipoyl dehydrogenase: lpdA.
* Pyruvate => Acetyl-CoA. Pyruvate + CoA + NAD+ <=> Acetyl-CoA + CO2 + NADH + H+ (R00209, EC 1.2.1.104). Catalysed by pyruvate dehydrogenase E1 component subunit alpha: pdhA (AB4865_11915); dihydrolipoyl dehydrogenase: lpdA.
* 3-Methyl-2-oxobutanoic acid => 2-Methylpropanoyl-CoA. 3-Methyl-2-oxobutanoic acid + CoA + NAD+ <=> 2-Methylpropanoyl-CoA + CO2 + NADH + H+ (R01210, EC 1.2.1.25). Catalysed by dihydrolipoyl dehydrogenase: lpdA.
* (S)-3-Methyl-2-oxopentanoic acid => (S)-2-Methylbutanoyl-CoA. (S)-3-Methyl-2-oxopentanoic acid + CoA + NAD+ <=> (S)-2-Methylbutanoyl-CoA + CO2 + NADH + H+ (R03171, EC 1.2.1.25). Catalysed by dihydrolipoyl dehydrogenase: lpdA.
* 4-Methyl-2-oxopentanoate => 3-Methylbutanoyl-CoA. 4-Methyl-2-oxopentanoate + CoA + NAD+ <=> 3-Methylbutanoyl-CoA + CO2 + NADH + H+ (R01651, EC 1.2.1.25). Catalysed by dihydrolipoyl dehydrogenase: lpdA.

This pathway is 2-Oxocarboxylic acid metabolism - Capnocytophaga sp. ARDL2.
KEGG pathway capa01210
Class: Pathway map
